AGORA2 Pseudomonas fluorescens Q2 87: Others
Organism: Pseudomonas fluorescens Q2 87
3 reactions and 6 genes.
Reactions are grouped by the subsystem they have in other AGORA2 strains.

reaction | equation | compartment | EC | gene rule | PMID
MALDC: Malonate decarboxylase | Malonate + H+ -> Acetate + CO2 | cytoplasm | 4.1.1.89 | PFLQ2_RS25365 and PFLQ2_RS25360 and unknown gene and PFLQ2_RS25375 and PFLQ2_RS25355 and unknown genes | -
PRODTHLOX: NADPH protein-disulfide oxidoreductase | NADP+ + Protein dithiol <-> H+ + NADPH + Protein disulfide | cytoplasm | - | PFLQ2_RS09440 | -
TRDOXOX: Peptide-methionine thioredoxin-disulfide S-oxidoreductase | H2O + Peptide-L-methionine + Oxidized thioredoxin <-> Peptide-L-methionine (R)-S-oxide + Reduced thioredoxin | cytoplasm | - | PFLQ2_RS09225 | -